phaeogem Ectocarpus sp2 MALE: hydrogen sulfide biosynthesis II (mammalian)
Organism: Ectocarpus
5 reactions and 7 genes.

1. L-Homocysteine hydrogen-sulfide-lyase (deaminating) (HOMOCYSTEINE-DESULFHYDRASE-RXN)
   H2O + L-homocysteine => ammonium + hydrogen sulfide + 2-oxobutanoate  (cytosol)
   Genes: Ecto_sp2_M_contig3495_9034_1

2. L-Serine hydro-lyase (adding homocysteine) (RXN-19038)
   L-cysteine + H2O <=> L-serine + hydrogen sulfide  (cytosol)
   Genes: (Ecto_sp2_M_contig7021_14020_1) or (Ecto_sp2_M_contig2219_6207_1 and Ecto_sp2_M_contig9170_16111_1)

3. cystathionine gamma-lyase (LCYSDESULF-RXN)
   L-cysteine + H2O => pyruvate + hydrogen sulfide + ammonium  (cytosol)
   Genes: (Ecto_sp2_M_contig273_7513_1) or (Ecto_sp2_M_contig653_13448_1) or (Ecto_sp2_M_contig3079_8273_1) or (Ecto_sp2_M_contig3495_9034_1)

4. RXN66-534
   2 L-cysteine => hydrogen sulfide + lanthionine  (cytosol)
   Genes: (Ecto_sp2_M_contig7021_14020_1) or (Ecto_sp2_M_contig2219_6207_1 and Ecto_sp2_M_contig9170_16111_1)

5. RXN66-562
   L-cysteine + L-homocysteine => L-cystathionine + hydrogen sulfide  (cytosol)
   Genes: (Ecto_sp2_M_contig7021_14020_1) or (Ecto_sp2_M_contig2219_6207_1 and Ecto_sp2_M_contig9170_16111_1)

Genes: Ecto_sp2_M_contig3495_9034_1, Ecto_sp2_M_contig273_7513_1, Ecto_sp2_M_contig653_13448_1, Ecto_sp2_M_contig3079_8273_1, Ecto_sp2_M_contig7021_14020_1, Ecto_sp2_M_contig2219_6207_1, Ecto_sp2_M_contig9170_16111_1